BiGGr 562_55115: Pyruvate Metabolism
Organism: Escherichia coli (genome 562.55115)
10 reactions and 37 genes.
The model file names no subsystems; reactions are grouped by the subsystem or pathway that their identifiers have in BiGG, VMH, KEGG or MetaCyc, so a group may be only a fragment of its pathway.

1. acetate kinase (ACKr), EC 2.7.2.1, 2.7.2.15
   acetate + ATP(4-) <=> acetyl phosphate(2-) + ADP(3-)  (cytosol)
   Genes: GDOOONCH_02186 or GDOOONCH_01803 or GDOOONCH_02967

2. phosphotransacetylase (PTAr), EC 2.3.1.8
   acetyl-CoA(4-) + phosphate <=> acetyl phosphate(2-) + coenzyme A(4-)  (cytosol)
   Genes: GDOOONCH_02187 or GDOOONCH_02321

3. acetaldehyde dehydrogenase (acetylating) (ACALD), EC 1.2.1.10
   acetaldehyde + coenzyme A(4-) + NAD(1-) <=> acetyl-CoA(4-) + hydron + NADH(2-)  (cytosol)
   Genes: GDOOONCH_00315 or GDOOONCH_01208

4. Pyruvate synthase (__Ecoli_panGEMs__POR5)
   2 Flavodoxin semi oxidized + coenzyme A(4-) + pyruvate <=> 2 Flavodoxin reduced + acetyl-CoA(4-) + CO2 + hydron  (cytosol)
   Genes: (GDOOONCH_01346 and GDOOONCH_00647) or (GDOOONCH_01346 and GDOOONCH_02726)

5. alcohol dehydrogenase (ethanol) (ALCD2x), EC 1.1.1.1, 1.1.1.71
   ethanol + NAD(1-) <=> acetaldehyde + hydron + NADH(2-)  (cytosol)
   Genes: GDOOONCH_01208 or GDOOONCH_01432

6. oxaloacetate decarboxylase (OAADC), EC 1.1.1.38, 1.1.1.40, 4.1.1.3
   hydron + oxaloacetate(2-) => CO2 + pyruvate  (cytosol)
   Genes: GDOOONCH_01804

7. pyruvate formate lyase (PFL), EC 2.3.1.54
   coenzyme A(4-) + pyruvate => acetyl-CoA(4-) + formate  (cytosol)
   Genes: (GDOOONCH_00896 and GDOOONCH_00897) or (GDOOONCH_00896 and GDOOONCH_02966) or (GDOOONCH_03849 and GDOOONCH_03850) or ((GDOOONCH_00896 and GDOOONCH_00897) and GDOOONCH_02450)

8. Formate-hydrogen lyase (FHL)
   formate + hydron => CO2 + dihydrogen  (cytosol)
   Genes: (GDOOONCH_03984 and (GDOOONCH_02355 and GDOOONCH_02353 and GDOOONCH_02351 and GDOOONCH_02347 and GDOOONCH_02348 and GDOOONCH_02352 and GDOOONCH_02356 and GDOOONCH_02354 and GDOOONCH_02350 and GDOOONCH_02346)) or (GDOOONCH_03984 and (GDOOONCH_02560 and GDOOONCH_02561 and GDOOONCH_02562 and GDOOONCH_02558 and GDOOONCH_02559 and GDOOONCH_02557)) Closed in the default model.

9. D-lactate dehydrogenase (LDH_D), EC 1.1.1.28
   (R)-lactate + NAD(1-) <=> hydron + NADH(2-) + pyruvate  (cytosol)
   Genes: GDOOONCH_01349

10. acetyl-CoA synthetase (ACS), EC 6.2.1.1
   acetate + ATP(4-) + coenzyme A(4-) => acetyl-CoA(4-) + adenosine 5'-monophosphate(2-) + diphosphate(3-)  (cytosol)
   Genes: GDOOONCH_03973

Genes: GDOOONCH_00315, GDOOONCH_01208, GDOOONCH_03973, GDOOONCH_00896, GDOOONCH_00897, GDOOONCH_02966, GDOOONCH_03849, GDOOONCH_03850, GDOOONCH_02450, GDOOONCH_02187, GDOOONCH_02321, GDOOONCH_02186, GDOOONCH_01803, GDOOONCH_02967, GDOOONCH_01432, GDOOONCH_01804, GDOOONCH_03984, GDOOONCH_02355, GDOOONCH_02353, GDOOONCH_02351, GDOOONCH_02347, GDOOONCH_02348, GDOOONCH_02352, GDOOONCH_02356, GDOOONCH_02354, GDOOONCH_02350, GDOOONCH_02346, GDOOONCH_02560, GDOOONCH_02561, GDOOONCH_02562, GDOOONCH_02558, GDOOONCH_02559, GDOOONCH_02557, GDOOONCH_01349, GDOOONCH_01346, GDOOONCH_00647, GDOOONCH_02726